Tryptophan metabolism in an organism or community that the file does not name
Subsystem of BC04_20 (blhansen/GEM_method_review), a genome-scale metabolic model of an organism or community that the file does not name. It holds 9 reactions and 12 genes.
The model file names no subsystems; reactions are grouped by the subsystem or pathway that their identifiers have in BiGG, VMH, KEGG or MetaCyc, so a group may be only a fragment of its pathway.

- 2-aminomuconate(2-) + H2O + H+ + NADPH(4-) → 2-oxoadipate(2-) + NADP(3-) + ammonium in the cytoplasm. 2-aminomuconate reductase (EC 1.5.1.-), no gene assigned.
- 2-oxoadipate(2-) [cytoplasm] + 2-oxoglutarate(2-) [mitochondrion] ⇌ 2-oxoadipate(2-) [mitochondrion] + 2-oxoglutarate(2-) [cytoplasm]. 2-oxoadipate shuttle (cytosol/mitochondria), encoded by HGNC:14411.
- 2-oxoglutarate(2-) + 3-hydroxy-L-kynurenine ⇌ Xanthurenic acid + L-glutamate(1-) + H2O in the cytoplasm. RE2349, encoded by HGNC:1564.
- FAD + glutaryl-CoA(5-) + H+ → crotonoyl-CoA(4-) + CO2 + FADH2(2-) in the mitochondrion. glutaryl-CoA dehydrogenase (mitochondria) (EC 1.3.8.6, 1.3.99.7), encoded by HGNC:4189.
- (S)-3-hydroxybutanoyl-CoA(4-) ⇌ crotonoyl-CoA(4-) + H2O in the mitochondrion. 3-hydroxyacyl-CoA dehydratase (3-hydroxybutanoyl-CoA) (mitochondria) (EC 4.2.1.150, 4.2.1.17, 4.2.1.55), encoded by HGNC:3151 or (HGNC:4801 and HGNC:4803) or HGNC:890.
- acetoacetyl-CoA(4-) + H+ + NADH(2-) ⇌ (S)-3-hydroxybutanoyl-CoA(4-) + NAD(1-) in the mitochondrion. 3-hydroxyacyl-CoA dehydrogenase (acetoacetyl-CoA) (mitochondria) (EC 1.1.1.35), encoded by HGNC:4799 or HGNC:4800 or (HGNC:4801 and HGNC:4803).
- H2O + 3-hydroxy-L-kynurenine → 3-hydroxyanthranilate + L-alanine in the cytoplasm. 3-Hydroxy-L-kynurenine hydrolase (EC 3.7.1.3), encoded by HGNC:6469.
- 3-hydroxyanthranilate + dioxygen → cis,cis-2-amino-3-(3-oxoprop-1-enyl)but-2-enedioate + H+ in the cytoplasm. 3-hydroxyanthranilate 3,4-dioxygenase (EC 1.13.11.6), encoded by HGNC:4796.
- cis,cis-2-amino-3-(3-oxoprop-1-enyl)but-2-enedioate + H+ → 2-aminomuconate 6-semialdehyde(1-) + CO2 in the cytoplasm. picolinic acid decarboxylase (EC 4.1.1.45), encoded by HGNC:19288.

Genes: HGNC:4796, HGNC:3151, HGNC:4801, HGNC:4803, HGNC:890, HGNC:4189, HGNC:4799, HGNC:4800, HGNC:6469, HGNC:19288, HGNC:1564, HGNC:14411